Degradation of aromatic compounds - Neisseria wadsworthii
KEGG pathway nwd01220
Organism: Neisseria wadsworthii (Prokaryotes > Bacteria > Betaproteobacteria > Neisseria)
The steps and any description are KEGG's general ones. This genome's genes are matched to them by orthology.
Class: Pathway map

## Catechol meta-cleavage, catechol => acetyl-CoA / 4-methylcatechol => propanoyl-CoA (module M00569, complete in this genome)
1. Catechol => 2-Hydroxymuconate semialdehyde. Catechol + Oxygen <=> 2-Hydroxymuconate semialdehyde (R00816, EC 1.13.11.2). Catalysed by catechol 2,3-dioxygenase: H3L96_04755.
2. 2-Hydroxymuconate semialdehyde => 2-Hydroxymuconate. 2-Hydroxymuconate semialdehyde + NAD+ + H2O <=> 2-Hydroxymuconate + NADH + H+ (R02762, EC 1.2.1.85). Catalysed by aminomuconate-semialdehyde/2-hydroxymuconate-6-semialdehyde dehydrogenase: H3L96_04750.
3. 2-Hydroxymuconate <=> gamma-Oxalocrotonate (R03966, EC 5.3.2.6). Catalysed by 4-oxalocrotonate tautomerase: H3L96_04765.
4. gamma-Oxalocrotonate => 2-Hydroxy-2,4-pentadienoate. gamma-Oxalocrotonate <=> 2-Hydroxy-2,4-pentadienoate + CO2 (R02602, EC 4.1.1.77). Catalysed by 2-oxo-3-hexenedioate decarboxylase: dmpH (H3L96_04770).
5. 2-Hydroxy-2,4-pentadienoate => 4-Hydroxy-2-oxopentanoate. 2-Hydroxy-2,4-pentadienoate + H2O <=> 4-Hydroxy-2-oxopentanoate (R02601, EC 4.2.1.80). Catalysed by 2-oxopent-4-enoate/cis-2-oxohex-4-enoate hydratase: dmpE (H3L96_04745).
6. 4-Hydroxy-2-oxopentanoate => Pyruvate + Acetaldehyde. Acetaldehyde + Pyruvate <=> 4-Hydroxy-2-oxopentanoate (R00750, EC 4.1.3.39). Catalysed by 4-hydroxy-2-oxovalerate/4-hydroxy-2-oxohexanoate aldolase: dmpG (H3L96_04775).
7. Acetaldehyde => Acetyl-CoA. Acetaldehyde + CoA + NAD+ <=> Acetyl-CoA + NADH + H+ (R00228, EC 1.2.1.10). Catalysed by acetaldehyde/propanal dehydrogenase: H3L96_04780.
8. New starting compound: 4-Methylcatechol => 2-Hydroxy-5-methyl-cis,cis-muconic semialdehyde. 4-Methylcatechol + Oxygen <=> 2-Hydroxy-5-methyl-cis,cis-muconic semialdehyde (R05295, EC 1.13.11.2). Catalysed by catechol 2,3-dioxygenase: H3L96_04755.
9. 2-Hydroxy-5-methyl-cis,cis-muconic semialdehyde => 2-Hydroxy-5-methyl-cis,cis-muconate. 2-Hydroxy-5-methyl-cis,cis-muconic semialdehyde + NAD+ + H2O <=> 2-Hydroxy-5-methyl-cis,cis-muconate + NADH + H+ (R05353, EC 1.2.1.85). Catalysed by aminomuconate-semialdehyde/2-hydroxymuconate-6-semialdehyde dehydrogenase: H3L96_04750.
10. 2-Hydroxy-5-methyl-cis,cis-muconate <=> 2-Oxo-5-methyl-cis-muconate (R05389, EC 5.3.2.6). Catalysed by 4-oxalocrotonate tautomerase: H3L96_04765.
11. 2-Oxo-5-methyl-cis-muconate => 2-Hydroxy-cis-hex-2,4-dienoate. 2-Oxo-5-methyl-cis-muconate <=> 2-Hydroxy-cis-hex-2,4-dienoate + CO2 (R05374, EC 4.1.1.77). Catalysed by 2-oxo-3-hexenedioate decarboxylase: dmpH.
12. 2-Hydroxy-cis-hex-2,4-dienoate => 4-Hydroxy-2-oxohexanoic acid. 2-Hydroxy-cis-hex-2,4-dienoate + H2O <=> 4-Hydroxy-2-oxohexanoic acid (R05864, EC 4.2.1.132). Catalysed by 2-oxopent-4-enoate/cis-2-oxohex-4-enoate hydratase: dmpE.
13. 4-Hydroxy-2-oxohexanoic acid => Pyruvate + Propanal. Propanal + Pyruvate <=> 4-Hydroxy-2-oxohexanoic acid (R05298, EC 4.1.3.43). Catalysed by 4-hydroxy-2-oxovalerate/4-hydroxy-2-oxohexanoate aldolase: dmpG.
14. Propanal => Propanoyl-CoA. Propanal + NAD+ + CoA <=> Propanoyl-CoA + NADH + H+ (R09097, EC 1.2.1.87). Catalysed by acetaldehyde/propanal dehydrogenase: H3L96_04780.

## Benzene degradation, benzene => catechol (module M00548, complete in this genome)
1. Benzene => Phenol. Benzene + Oxygen + NADH + H+ <=> Phenol + NAD+ + H2O (R10042, EC 1.14.13.244). Catalysed by phenol/toluene 2-monooxygenase (NADH) P3/A3: H3L96_04795; phenol/toluene 2-monooxygenase (NADH) P1/A1: H3L96_04805; phenol/toluene 2-monooxygenase (NADH) P2/A2: H3L96_04800; phenol/toluene 2-monooxygenase (NADH) P4/A4: H3L96_04790; phenol/toluene 2-monooxygenase (NADH) P5/A5: H3L96_04785; phenol/toluene 2-monooxygenase (NADH) P0/A0: H3L96_04810.
2. Phenol => Catechol. Phenol + Oxygen + NADH + H+ <=> Catechol + NAD+ + H2O (R10043, EC 1.14.13.244). Catalysed by phenol/toluene 2-monooxygenase (NADH) P3/A3: H3L96_04795; phenol/toluene 2-monooxygenase (NADH) P1/A1: H3L96_04805; phenol/toluene 2-monooxygenase (NADH) P2/A2: H3L96_04800; phenol/toluene 2-monooxygenase (NADH) P4/A4: H3L96_04790; phenol/toluene 2-monooxygenase (NADH) P5/A5: H3L96_04785; phenol/toluene 2-monooxygenase (NADH) P0/A0: H3L96_04810.

## Further reactions
  2,3-Dihydroxytoluene => 2-Hydroxy-6-keto-2,4-heptadienoate. 2,3-Dihydroxytoluene + Oxygen <=> 2-Hydroxy-6-keto-2,4-heptadienoate (R04089, EC 1.13.11.2). Catalysed by catechol 2,3-dioxygenase: H3L96_04755.
  Toluene => o-Cresol. Toluene + Oxygen + NADH + H+ <=> o-Cresol + NAD+ + H2O (R03560, EC 1.14.13.243). Catalysed by phenol/toluene 2-monooxygenase (NADH) P3/A3: H3L96_04795; phenol/toluene 2-monooxygenase (NADH) P1/A1: H3L96_04805; phenol/toluene 2-monooxygenase (NADH) P2/A2: H3L96_04800; phenol/toluene 2-monooxygenase (NADH) P4/A4: H3L96_04790; phenol/toluene 2-monooxygenase (NADH) P5/A5: H3L96_04785; phenol/toluene 2-monooxygenase (NADH) P0/A0: H3L96_04810.
  o-Cresol => 2,3-Dihydroxytoluene. o-Cresol + Oxygen + NADH + H+ <=> 2,3-Dihydroxytoluene + NAD+ + H2O (R03608, EC 1.14.13.243). Catalysed by phenol/toluene 2-monooxygenase (NADH) P3/A3: H3L96_04795; phenol/toluene 2-monooxygenase (NADH) P1/A1: H3L96_04805; phenol/toluene 2-monooxygenase (NADH) P2/A2: H3L96_04800; phenol/toluene 2-monooxygenase (NADH) P4/A4: H3L96_04790; phenol/toluene 2-monooxygenase (NADH) P5/A5: H3L96_04785; phenol/toluene 2-monooxygenase (NADH) P0/A0: H3L96_04810.
  Phenol => 4-Hydroxybenzoate. 4-Hydroxybenzoate <=> Phenol + CO2 (R01238, EC 4.1.1.61). Catalysed by flavin prenyltransferase: H3L96_07320.
  4-Hydroxyphenylacetate => 3,4-Dihydroxyphenylacetate. 4-Hydroxyphenylacetate + Oxygen + NADH + H+ <=> 3,4-Dihydroxyphenylacetate + NAD+ + H2O (R02698, EC 1.14.14.9). Catalysed by flavin reductase (NADH): hpaC (H3L96_01830).
  3-Vinylcatechol => 2-Hydroxy-6-oxoocta-2,4,7-trienoate. 3-Vinylcatechol + Oxygen <=> 2-Hydroxy-6-oxoocta-2,4,7-trienoate (R05404, EC 1.13.11.2). Catalysed by catechol 2,3-dioxygenase: H3L96_04755.
  1-Hydroxymethylnaphthalene => 1-Naphthaldehyde. 1-Hydroxymethylnaphthalene + NAD+ <=> 1-Naphthaldehyde + NADH + H+ (R06917, EC 1.1.1.1). Catalysed by alcohol dehydrogenase: H3L96_00805.
  (2-Naphthyl)methanol => 2-Naphthaldehyde. (2-Naphthyl)methanol + NAD+ <=> 2-Naphthaldehyde + NADH + H+ (R06927, EC 1.1.1.1). Catalysed by alcohol dehydrogenase: H3L96_00805.

## Modules complete in this genome
  Benzene degradation, benzene => catechol (M00548)
  Catechol meta-cleavage, catechol => acetyl-CoA / 4-methylcatechol => propanoyl-CoA (M00569)
